A KEGG organism pathway
Organism: Candidatus Liberibacter solanacearum (Prokaryotes > Bacteria > Alphaproteobacteria > Liberibacter)
Genes are placed on KEGG's reference pathway by orthology. The organism may not use every step.

Reaction sequence 1:
1. Oxaloacetate + Acetyl-CoA => Citrate. Citrate + CoA <=> Acetyl-CoA + H2O + Oxaloacetate (R00351, EC 2.3.3.1). Catalysed by citrate synthase: CKC_02370.
2. Citrate => Isocitrate. Citrate <=> cis-Aconitate + H2O (R01325, EC 4.2.1.3). Catalysed by aconitate hydratase: CKC_01755. Then: Isocitrate <=> cis-Aconitate + H2O (R01900, EC 4.2.1.3). Catalysed by aconitate hydratase: CKC_01755. Alternatively: Citrate <=> Isocitrate (R01324, EC 4.2.1.3). Catalysed by aconitate hydratase: CKC_01755.
3. Isocitrate => 2-Oxoglutarate. Isocitrate + NADP+ <=> Oxalosuccinate + NADPH + H+ (R01899, EC 1.1.1.42). Catalysed by isocitrate dehydrogenase: CKC_04365. Then: Oxalosuccinate <=> 2-Oxoglutarate + CO2 (R00268, EC 1.1.1.42). Catalysed by isocitrate dehydrogenase: CKC_04365. Alternatively: Isocitrate + NADP+ <=> 2-Oxoglutarate + CO2 + NADPH + H+ (R00267, EC 1.1.1.42). Catalysed by isocitrate dehydrogenase: CKC_04365.

Reaction sequence 2:
1. L-Glutamate => N-Acetyl-L-glutamate. Acetyl-CoA + L-Glutamate <=> CoA + N-Acetyl-L-glutamate (R00259, EC 2.3.1.1). Catalysed by glutamate N-acetyltransferase / amino-acid N-acetyltransferase: CKC_02505.
2. N-Acetyl-L-glutamate => N-Acetyl-L-glutamate 5-phosphate. ATP + N-Acetyl-L-glutamate <=> ADP + N-Acetyl-L-glutamate 5-phosphate (R02649, EC 2.7.2.8). Catalysed by acetylglutamate kinase: CKC_01545.
3. N-Acetyl-L-glutamate 5-phosphate => N-Acetyl-L-glutamate 5-semialdehyde. N-Acetyl-L-glutamate 5-semialdehyde + Orthophosphate + NADP+ <=> N-Acetyl-L-glutamate 5-phosphate + NADPH + H+ (R03443, EC 1.2.1.38). Catalysed by N-acetyl-gamma-glutamyl-phosphate reductase: CKC_05555.
4. N-Acetyl-L-glutamate 5-semialdehyde => N-Acetylornithine. N-Acetylornithine + 2-Oxoglutarate <=> N-Acetyl-L-glutamate 5-semialdehyde + L-Glutamate (R02283, EC 2.6.1.11). Catalysed by acetylornithine/N-succinyldiaminopimelate aminotransferase: CKC_01850.
5. N-Acetylornithine => L-Ornithine. N-Acetylornithine + L-Glutamate <=> L-Ornithine + N-Acetyl-L-glutamate (R02282, EC 2.3.1.35). Catalysed by glutamate N-acetyltransferase / amino-acid N-acetyltransferase: CKC_02505.

Further reactions:
  L-Aspartate => 4-Phospho-L-aspartate. ATP + L-Aspartate <=> ADP + 4-Phospho-L-aspartate (R00480, EC 2.7.2.4). Catalysed by aspartate kinase: CKC_04785.
  4-Phospho-L-aspartate => L-Aspartate 4-semialdehyde. L-Aspartate 4-semialdehyde + Orthophosphate + NADP+ <=> 4-Phospho-L-aspartate + NADPH + H+ (R02291, EC 1.2.1.11). Catalysed by aspartate-semialdehyde dehydrogenase: CKC_02605.
  Links 2-Oxoglutarate + L-Phenylalanine and L-Glutamate + Phenylpyruvate. L-Phenylalanine + 2-Oxoglutarate <=> Phenylpyruvate + L-Glutamate (R00694, EC 2.6.1.1). Catalysed by aspartate aminotransferase: CKC_00265.
  Links 2-Oxoglutarate + L-Tyrosine and L-Glutamate + 3-(4-Hydroxyphenyl)pyruvate. L-Tyrosine + 2-Oxoglutarate <=> 3-(4-Hydroxyphenyl)pyruvate + L-Glutamate (R00734, EC 2.6.1.1). Catalysed by aspartate aminotransferase: CKC_00265.
  2-Oxoglutarate => Succinyl-CoA. 2-Oxoglutarate + CoA + NAD+ <=> Succinyl-CoA + CO2 + NADH + H+ (R08549, EC 1.2.1.105). Catalysed by 2-oxoglutarate dehydrogenase E1 component: CKC_03205; dihydrolipoyl dehydrogenase: CKC_02320, CKC_03215; 2-oxoglutarate dehydrogenase E2 component (dihydrolipoamide succinyltransferase): CKC_03210.
  2-Oxoadipate => Glutaryl-CoA. 2-Oxoadipate + CoA + NAD+ <=> Glutaryl-CoA + CO2 + NADH + H+ (R01933, EC 1.2.1.-). Catalysed by dihydrolipoyl dehydrogenase: CKC_02320, CKC_03215; 2-oxoglutarate dehydrogenase E2 component (dihydrolipoamide succinyltransferase): CKC_03210.
  Pyruvate => Acetyl-CoA. Pyruvate + CoA + NAD+ <=> Acetyl-CoA + CO2 + NADH + H+ (R00209, EC 1.2.1.104). Catalysed by pyruvate dehydrogenase E1 component subunit alpha: CKC_02335; pyruvate dehydrogenase E1 component subunit beta: CKC_02330; dihydrolipoyl dehydrogenase: CKC_02320, CKC_03215; pyruvate dehydrogenase E2 component (dihydrolipoyllysine-residue acetyltransferase): CKC_02325.
  3-Methyl-2-oxobutanoic acid => 2-Methylpropanoyl-CoA. 3-Methyl-2-oxobutanoic acid + CoA + NAD+ <=> 2-Methylpropanoyl-CoA + CO2 + NADH + H+ (R01210, EC 1.2.1.25). Catalysed by dihydrolipoyl dehydrogenase: CKC_02320, CKC_03215.
  (S)-3-Methyl-2-oxopentanoic acid => (S)-2-Methylbutanoyl-CoA. (S)-3-Methyl-2-oxopentanoic acid + CoA + NAD+ <=> (S)-2-Methylbutanoyl-CoA + CO2 + NADH + H+ (R03171, EC 1.2.1.25). Catalysed by dihydrolipoyl dehydrogenase: CKC_02320, CKC_03215.
  Oxaloacetate <=> L-Aspartate. L-Aspartate + 2-Oxoglutarate <=> Oxaloacetate + L-Glutamate (R00355, EC 2.6.1.1). Catalysed by aspartate aminotransferase: CKC_00265.
  4-Methyl-2-oxopentanoate => 3-Methylbutanoyl-CoA. 4-Methyl-2-oxopentanoate + CoA + NAD+ <=> 3-Methylbutanoyl-CoA + CO2 + NADH + H+ (R01651, EC 1.2.1.25). Catalysed by dihydrolipoyl dehydrogenase: CKC_02320, CKC_03215.

The pathway described above: 2-Oxocarboxylic acid metabolism - Candidatus Liberibacter solanacearum
KEGG pathway lso01210
Class: Pathway map

2-Oxocarboxylic acids, also called 2-oxo acids and alpha-keto acids, are the most elementary set of metabolites that includes pyruvate (2-oxopropanoate), 2-oxobutanoate, oxaloacetate (2-oxosuccinate) and 2-oxoglutarate. This diagram illustrates the architecture of chain extension and modification reaction modules for 2-oxocarboxylic acids. The chain extension module RM001 is a tricarboxylic pathway where acetyl-CoA derived carbon is used to extend the chain length by one. The chain modification modules RM002 (including RM032) and RM033, together with a reductive amination step (RC00006 or RC00036), generate basic and branched-chain amino acids, respectively. The modification module RM030 is used in the biosynthesis of glucosinolates, a class of plant secondary metabolites, for conversion to oxime followed by addition of thio-glucose moiety. Furthermore, the chain extension from 2-oxoadipate to 2-oxosuberate is followed by coenzyme B biosynthesis in methonogenic archaea.

Modules complete in this genome:
  Ornithine biosynthesis, glutamate => ornithine (M00028)
  Citrate cycle, first carbon oxidation, oxaloacetate => 2-oxoglutarate (M00010)
  Citrate cycle, second carbon oxidation, 2-oxoglutarate => oxaloacetate (M00011)
  Pyruvate oxidation, pyruvate => acetyl-CoA (M00307)

Related pathways:
  Citrate cycle (TCA cycle); Arginine biosynthesis; Alanine, aspartate and glutamate metabolism; Glycine, serine and threonine metabolism; Cysteine and methionine metabolism; Lysine biosynthesis; Lysine degradation; Pyruvate metabolism; Propanoate metabolism; Methane metabolism
